Xenobiotics metabolism in Salmonella enterica subsp enterica serovar Newport str Levine 1
Subsystem of AGORA2 Salmonella enterica subsp enterica serovar Newport str Levine 1, a genome-scale metabolic model of Salmonella enterica subsp enterica serovar Newport str Levine 1, version 2.01. It holds 48 reactions and 41 genes.

1. alcophosphamide:NAD+ oxidoreductase (APOR)
   Aldophosphamide + H+ + NADH <=> Alcophosphamide + NAD+  (cytosol)
   Genes: WP_000152557.1 or WP_000864928.1 or SEENLE01_RS11815 or SEENLE01_RS10835 or SEENLE01_RS21310 or SEENLE01_RS15970

2. 2-carboxybenzaldehyde dehydrogenase (CBZALDDH)
   H2O + NAD+ + o-Formylbenzoic acid <=> 2 H+ + NADH + Phthalate  (cytosol)
   Genes: SEENLE01_RS01515 or WP_000799940.1 or WP_001289138.1

3. 2-Hydroxy-6-oxo-6-(2-carboxyphenyl)-hexa-2,4-dienoate hydrolase (HOHDNTH)
   2-Hydroxy-6-oxo-6-(2-carboxyphenyl)-hexa-2,4-dienoate + H2O <=> H+ + 2-Oxopent-4-enoate + Phthalate  (cytosol)
   Genes: SEENLE01_RS09250

4. 2-Hydroxy-6-oxo-(2-aminophenyl)-hexa-2,4-dienoate benzoylhydrolase (HOAPHDBH)
   2-Hydroxy-6-oxo-(2-aminophenyl)-hexa-2,4-dienoate + H2O <=> anthranilate + H+ + 2-Oxopent-4-enoate  (cytosol)
   Genes: SEENLE01_RS09250

5. 2-Hydroxy-6-oxo-octa-2,4-dienoate acylhydrolase (HOODAH)
   2-Hydroxy-6-oxo-octa-2,4-dienoate + H2O <=> H+ + 2-Oxopent-4-enoate + Propionate  (cytosol)
   Genes: SEENLE01_RS09250

6. 2-chloro-2,5-dihydro-5-oxofuran-2-acetate lyase (CDHOFAL)
   H+ + 2,3,5-Trichloro-cis,cis-muconate <=> Hydrochloric Acid + 2,5-Dichloro-carboxymethylenebut-2-en-4-olide  (cytosol)
   Genes: WP_001129708.1

7. 3-Chloro-cis,cis-muconate cycloisomerisation (CLMCI)
   3-Chloro-cis,cis-muconate + H+ <=> Hydrochloric Acid + 4-Carboxymethylenebut-2-en-4-olide  (cytosol)
   Genes: WP_001129708.1

8. 2,5-Dichloro-cis,cis-muconate synthase (DCMS)
   Hydrochloric Acid + trans-2-Chlorodienelactone <=> 2,5-Dichloro-cis,cis-muconate + H+  (cytosol)
   Genes: WP_001129708.1

9. Dichloromethane chloride-lyase (chloride-hydrolysing) (DCMTHCL)
   Dichloromethane + H2O <=> 2 Hydrochloric Acid + formaldehyde  (cytosol)
   Genes: SEENLE01_RS03270 or SEENLE01_RS24030 or WP_000281718.1

10. formaldehyde:NAD+ oxidoreductase (mycothiol-formylating) (FALDOR)
   formaldehyde + Mycothiol + NAD+ <=> H+ + NADH + S-Formylmycothiol  (cytosol)
   Genes: SEENLE01_RS01515 or WP_000799940.1 or WP_001289138.1

11. Cyclohexylamine:oxygen oxidoreductase (deaminating) (CHAOR)
   Cyclohexylamine + H2O + O2 => Cyclohexanone + Hydrogen peroxide + Ammonium  (cytosol)
   Genes: SEENLE01_RS05960 or WP_000989186.1

12. cyclohexane-1,2-dione acylhydrolase (decyclizing) (CHDAH)
   6-Oxohexanoate + H+ <=> Cyclohexan-1,2-dione + H2O  (cytosol)
   Genes: SEENLE01_RS08415

13. Cyanohydrin benzaldehyde-lyase (CHNZALDL)
   Cyanohydrin <=> hydrogen cyanide + Ketone  (cytosol)
   Genes: WP_001186147.1

14. cis-2-Chloro-4-carboxymethylenebut-2-en-1,4-olide cis-trans-isomerase (CLCMBCT)
   cis-2-Chlorodienelactone <=> trans-2-Chlorodienelactone  (cytosol)
   Genes: SEENLE01_RS08420

15. cis-3-Chloro-2-propene-1-ol:NAD+ oxidoreductase (CLPOR)
   cis-3-Chloro-2-propene-1-ol + NAD+ <=> cis-3-Chloroallyl aldehyde + H+ + NADH  (cytosol)
   Genes: SEENLE01_RS11815 or SEENLE01_RS10835 or SEENLE01_RS15970 or SEENLE01_RS21310 or WP_000152557.1 or WP_000864928.1

16. Cephalosporin-C acetylhdrolase (CSPRNAH)
   Cephalosporin C + H2O <=> Acetate + Deacetylcephalosporin C + H+  (cytosol)
   Genes: WP_000213959.1

17. 2,2-Dialkylglycine carboxylyase(amino-transferring) (DAGCL)
   2,2-Dialkylglycine + 2 H+ + Pyruvate <=> L-alanine + CO2 + Dialkyl ketone  (cytosol)
   Genes: WP_000780208.1

18. Malonyl-CoA:3,4-dichloroaniline N-malonyltransferase (DCAMT)
   3,4-Dichloroaniline + Malonyl-CoA <=> N-(3,4-Dichlorophenyl)-malonamate + CoA  (cytosol)
   Genes: WP_000200321.1 or SEENLE01_RS11730

19. 5,6-dihydro-5-fluorouracil amidohydrolase (DHFUAH)
   5,6-Dihydro-5-fluorouracil + H2O <=> alpha-Fluoro-beta-ureidopropionic acid + H+  (cytosol)
   Genes: SEENLE01_RS06875

20. 5-deoxy-5-fluorocytidine aminohydrolase (DOFCAH)
   5-Deoxy-5-fluorocytidine + H2O + H+ <=> 5-Deoxy-5-fluorouridine + Ammonium  (cytosol)
   Genes: SEENLE01_RS17730

21. N-Formimino-L-aspartate iminohydrolase (FASPIH)
   H2O + N-Formimino-L-aspartate <=> N-Formyl-L-aspartate + Ammonium  (cytosol)
   Genes: SEENLE01_RS17810

22. ATP:5-fluorodeoxyuridine 5-phosphotransferase (FDOUPT)
   5-Fluorodeoxyuridine + ATP <=> 5-Fluorodeoxyuridine monophosphate + ADP  (cytosol)
   Genes: WP_001173663.1

23. 5-fluoromuconolactone lyase (decyclizing) (FMLL)
   2-Fluoro-cis,cis-muconate + H+ <=> 5-Fluoromuconolactone  (cytosol)
   Genes: WP_001129708.1

24. ATP:5-fluorouridine 5-phosphotransferase (FUDNPT)
   5-Fluorouridine + ATP <=> 5-Fluorouridine monophosphate + ADP  (cytosol)
   Genes: SEENLE01_RS04495 or WP_000806780.1

25. 5-fluorouridine monophosphate:diphosphate phospho-alpha-D-ribosyl-transferase (FUMNPRT)
   5-Fluorouracil + H+ + 5-Phospho-alpha-D-ribose 1-diphosphate <=> 5-Fluorouridine monophosphate + Diphosphate  (cytosol)
   Genes: WP_000334205.1 or SEENLE01_RS07485

26. ATP:guanidinoethyyl-methyl-phosphate phosphotransferase (GEMPPT)
   ATP + Guanidinoethyl methyl phosphate <=> ADP + H+ + N-Phosphoguanidinoethyl methyl phosphate  (cytosol)
   Genes: SEENLE01_RS06740 or WP_000529555.1

27. Trichloroethanol:NAD+ Oxidoreductase (HMR_7038), EC 1.1.1.1
   Chloral Hydrate + H+ + NADH => Trichloroethanol + H2O + NAD+  (cytosol)
   Genes: SEENLE01_RS11815 or SEENLE01_RS15970 or SEENLE01_RS21310 or SEENLE01_RS10835 or WP_000152557.1 or WP_000864928.1

28. 4-Hydroxymethylsalicylaldehyde: NAD+ Oxidoreductase (HMSALDOR)
   2-Hydroxy-4-hydroxymethyl-benzaldehyde + H2O + NAD+ <=> 4-Hydroxymethylsalicylate + 2 H+ + NADH  (cytosol)
   Genes: WP_001289138.1 or WP_000799940.1 or SEENLE01_RS01515

29. 1-Hydroxy-2-naphthaldehyde: NAD+ Oxidoreductase (HNALDOR)
   1-Hydroxy-2-naphthaldehyde + H2O + NAD+ <=> 1-Hydroxy-2-naphthoate + 2 H+ + NADH  (cytosol)
   Genes: WP_001289138.1 or WP_000799940.1 or SEENLE01_RS01515

30. 2-hydroxy-6-oxocyclohexane-1-carbonyl-CoA hydrolase (decyclizing) (HOCHCCOAH)
   6-Oxo-2-hydroxycyclohexane-1-carboxyl-CoA + H2O <=> 3-Hydroxypimelyl-CoA + H+  (cytosol)
   Genes: SEENLE01_RS08325 or WP_000425484.1

31. 6-oxocyclohex-1-ene-1-carbonyl-CoA hydrolase (decyclizing) (OCHCCOAH)
   6-Ketoxycyclohex-1-ene-1-carboxyl-CoA + 2 H2O <=> 3-Hydroxypimelyl-CoA + H+  (cytosol)
   Genes: SEENLE01_RS09250

32. 4-hydroxy-5-phenyltetrahydro-1,3-oxazin-2-one:NAD+ oxidoreductase (HPTHOOR)
   4-Hydroxy-5-phenyltetrahydro-1,3-oxazin-2-one + NAD+ <=> 5-Phenyl-1,3-oxazinane-2,4-dione + H+ + NADH  (cytosol)
   Genes: WP_000152557.1 or WP_000864928.1 or SEENLE01_RS11815 or SEENLE01_RS10835 or SEENLE01_RS15970 or SEENLE01_RS21310

33. 3-Isopropylbut-3-enoyl-CoA thioesterase (IPBET)
   3-Isopropylbut-3-enoyl-CoA + H2O <=> 3-Isopropylbut-3-enoic acid + CoA + 2 H+  (cytosol)
   Genes: SEENLE01_RS08325 or WP_000425484.1

34. 4-Isopropenyl-2-oxy-cyclohexanecarboxyl-CoA Hydrolase (IPOCHCCOAH)
   4-Isopropenyl-2-ketocyclohexane-1-carboxyl-CoA + H2O <=> 3-Isopropenylpimelyl-CoA + H+  (cytosol)
   Genes: SEENLE01_RS09250

35. 2-Ketocyclohexane-1-carboxyl-CoA Hydrolase (KCHCCOAH)
   2-Oxocyclohexane-1-carbonyl-CoA + H2O <=> 2 H+ + Pimeloyl-CoA  (cytosol)
   Genes: WP_000425484.1 or SEENLE01_RS08325

36. ATP:5-methyldeoxycytidine-5-phosphate phosphotransferase (MDOCPPT)
   ATP + Deoxy-5-methylcytidylate <=> 5-Methyldeoxycytidine diphosphate + ADP  (cytosol)
   Genes: WP_000224567.1

37. 3-Methylsalicylaldehyde: NAD+ Oxidoreductase (MSALDOR)
   H2O + 2-Hydroxy-3-methylbenzaldehyde + NAD+ <=> 3-Methylsalicylate + 2 H+ + NADH  (cytosol)
   Genes: SEENLE01_RS01515 or WP_000799940.1 or WP_001289138.1

38. 1-Naphthaldehyde: NAD+ Oxidoreductase (NPTHALDOR)
   1-Naphthaldehyde + H2O + NAD+ <=> alpha-Naphthoic acid + 2 H+ + NADH  (cytosol)
   Genes: SEENLE01_RS01515 or WP_000799940.1 or WP_001289138.1

39. 2-Naphthaldehyde: NAD+ Oxidoreductase (NPTHLTOR)
   2-Naphthaldehyde + H2O + NAD+ <=> beta-Naphthoic acid + 2 H+ + NADH  (cytosol)
   Genes: SEENLE01_RS01515 or WP_000799940.1 or WP_001289138.1

40. 6-Oxo-2-hydroxy-7-(4-chlorophenyl)-3,8,8-trichloroocta-2E,4E,7E-trienoate hydrolase (OHTCOTH)
   6-Oxo-2-hydroxy-7-(4-chlorophenyl)-3,8,8-trichloroocta-2E,4E,7E- trienoate + H2O <=> 2-(4-Chlorophenyl)-3,3-dichloropropenoate + H+ + 2-Hydroxy-3-chloropenta-2,4-dienoate  (cytosol)
   Genes: SEENLE01_RS09250

41. Penicillin hydrolase (PCNH)
   H2O + Penicillin <=> H+ + Penicilloic acid  (cytosol)
   Genes: SEENLE01_RS06875

42. Penicillin G Hydrolase (PNCLNH)
   H2O + Penicillin G => Benzylpenicilloic acid + H+  (cytosol)
   Genes: SEENLE01_RS06875

43. Paraoxon Hydrolase (POXNH)
   H2O + Paraoxon <=> 4-nitrophenolate + Diethylphosphoric acid + H+  (cytosol)
   Genes: SEENLE01_RS18305 or WP_001532879.1

44. Parathion Hydrolase (PTHNH)
   H2O + Parathion <=> 4-nitrophenolate + Diethylthiophosphoric acid + H+  (cytosol)
   Genes: SEENLE01_RS18305 or WP_001532879.1

45. 2-phenyl-1,3-propanediol monocarbamate:NAD+ oxidoreductase (PPDMCOR)
   2-Phenyl-1,3-propanediol monocarbamate + NAD+ <=> 3-Carbamoyl-2-phenylpropionaldehyde + H+ + NADH  (cytosol)
   Genes: WP_000152557.1 or WP_000864928.1 or SEENLE01_RS11815 or SEENLE01_RS21310 or SEENLE01_RS15970 or SEENLE01_RS10835

46. trans-3-Chloro-2-propene-1-ol:NAD+ oxidoreductase (TCLPOR)
   NAD+ + trans-3-Chloro-2-propene-1-ol <=> H+ + NADH + trans-3-Chloroallyl aldehyde  (cytosol)
   Genes: SEENLE01_RS10835 or SEENLE01_RS21310 or SEENLE01_RS15970 or SEENLE01_RS11815 or WP_000864928.1 or WP_000152557.1

47. 6-thioinosine 5-monophosphate:NAD+ oxidoreductase (TIMNPOR)
   6-Thioinosine 5-monophosphate + H2O + NAD+ <=> 6-Thioxanthine 5-monophosphate + H+ + NADH  (cytosol)
   Genes: WP_072073179.1

48. ATP:viomycin O-phosphotransferase (VMCNPT)
   ATP + Viomycin <=> ADP + H+ + O-Phosphoviomycin  (cytosol)
   Genes: WP_000002900.1 or SEENLE01_RS22510

Genes: WP_000152557.1, WP_000864928.1, SEENLE01_RS11815, SEENLE01_RS10835, SEENLE01_RS21310, SEENLE01_RS15970, SEENLE01_RS01515, WP_000799940.1, WP_001289138.1, WP_001129708.1, SEENLE01_RS05960, WP_000989186.1, SEENLE01_RS08415, WP_001186147.1, SEENLE01_RS08420, WP_000213959.1, WP_000780208.1, WP_000200321.1, SEENLE01_RS11730, SEENLE01_RS03270, SEENLE01_RS24030, WP_000281718.1, SEENLE01_RS06875, SEENLE01_RS17730, SEENLE01_RS17810, WP_001173663.1, SEENLE01_RS04495, WP_000806780.1, WP_000334205.1, SEENLE01_RS07485, SEENLE01_RS06740, WP_000529555.1, SEENLE01_RS09250, SEENLE01_RS08325, WP_000425484.1, WP_000224567.1, SEENLE01_RS18305, WP_001532879.1, WP_072073179.1, WP_000002900.1, SEENLE01_RS22510